Achromobacter xylosoxidans GCA_001298795.1 (cristalzucsd/Achromobacter_xylosoxidans): Valine, leucine and isoleucine degradation
Organism: Achromobacter xylosoxidans
3 reactions and 7 genes.
The model file names no subsystems; reactions are grouped by the subsystem or pathway that their identifiers have in BiGG, VMH, KEGG or MetaCyc, so a group may be only a fragment of its pathway.

1. Methylcrotonoyl-CoA carboxylase, EC 6.4.1.4
   ATP + Bicarbonate + 3-Methylbut-2-enoyl-CoA => H+ + ADP + Phosphate + 3-Methylglutaconyl-CoA  (cytoplasm)
   Genes: G_CUI99931__46__1 and G_CUI99963__46__1

2. Methylglutaconyl-CoA hydratase, EC 4.2.1.18
   H2O + 3-Methylglutaconyl-CoA <=> Hydroxymethylglutaryl CoA  (cytoplasm)
   Genes: G_CUJ36022__46__1 or G_CUJ16146__46__1

3. 2-oxoisovalerate dehydrogenase (acylating; 4-methyl-2-oxopentaoate), EC 1.2.1, 1.2.1.25
   NAD+ + 4-Methyl-2-oxopentanoate + CoA <=> NADH + CO2 + Isovaleryl-CoA  (cytoplasm)
   Genes: G_CUJ32661__46__1 and G_CUJ32612__46__1 and G_CUJ32684__46__1 and G_CUJ32661__46__1

Genes: G_CUI99931__46__1, G_CUI99963__46__1, G_CUJ36022__46__1, G_CUJ16146__46__1, G_CUJ32661__46__1, G_CUJ32612__46__1, G_CUJ32684__46__1